Alanine, aspartate and glutamate metabolism in Vulcanisaeta moutnovskia (strain 768-28)
Subsystem of Path2Models BMID000000142001, a genome-scale metabolic model of Vulcanisaeta moutnovskia (strain 768-28). It holds 20 reactions and 35 genes.
The model assigns no subsystems; reactions are grouped by the KEGG pathway of their KEGG reaction, so a group may be only a fragment of its pathway. Arrows are two-way because the pipeline did not curate directions.

1. 5-phosphoribosylamine:diphosphate phospho-alpha-D-ribosyltransferase (glutamate-amidating), EC 2.4.2.14
   H2O + L-glutamine zwitterion + 5-phosphoribosyl diphosphate <-> diphosphate(3-) + 5-phosphonato-D-ribosylaminium(1-) + L-glutamate  (intracellular)
   Genes: VMUT_RS10010 [VMUT_1936] or VMUT_RS10015 [VMUT_1937] or MetaCyc_GHEG_1974_MONOMER or MetaCyc_GHEG_1975_MONOMER
   KEGG R01072

2. hydrogen-carbonate:L-glutamine amido-ligase (ADP-forming, carbamate-phosphorylating), EC 6.3.5.5
   H2O + 2 ATP + L-glutamine zwitterion + bicarbonate <-> 2 H(+) + carbamoyl phosphate(2-) + 2 ADP + L-glutamate + phosphate  (intracellular)
   Genes: carA [VMUT_1542] or carB [VMUT_1543] or MetaCyc_GHEG_1574_MONOMER or MetaCyc_GHEG_1575_MONOMER
   KEGG R00575

3. carbamoyl-phosphate:L-aspartate carbamoyltransferase, EC 2.1.3.2
   H(+) + N-carbamoyl-L-aspartate(2-) + phosphate <-> carbamoyl phosphate(2-) + L-aspartate(1-)  (intracellular)
   Genes: pyrB [VMUT_1969] or pyrI [VMUT_1970] or MetaCyc_GHEG_2007_MONOMER or MetaCyc_GHEG_2008_MONOMER
   KEGG R01397

4. IMP:L-aspartate ligase (GDP-forming), EC 6.3.4.4
   H(+) + IMP(2-) + L-aspartate(1-) + GTP <-> 2 H(+) + GDP(2-) + N(6)-(1,2-dicarboxylatoethyl)-AMP(4-) + phosphate  (intracellular)
   Genes: VMUT_RS02760 [VMUT_0529] or MetaCyc_GHEG_543_MONOMER
   KEGG R01135

5. N6-(1,2-dicarboxyethyl)AMP AMP-lyase (fumarate-forming), EC 4.3.2.2
   AMP + fumarate(2-) <-> N(6)-(1,2-dicarboxylatoethyl)-AMP(4-)  (intracellular)
   Genes: purB [VMUT_0530] or MetaCyc_GHEG_544_MONOMER
   KEGG R01083

6. L-Aspartate:2-oxoglutarate aminotransferase, EC 2.6.1.1
   oxaloacetate + L-glutamate <-> 2-oxoglutarate + L-aspartate(1-)  (intracellular)
   Genes: VMUT_RS00025 [VMUT_0004] or VMUT_RS04020 [VMUT_0778] or VMUT_RS07955 [VMUT_1541] or MetaCyc_GHEG_1359_MONOMER
   KEGG R00355

7. L-Glutamate:NADP+ oxidoreductase (transaminating), EC 1.4.1.13
   H(+) + 2-oxoglutarate + L-glutamine zwitterion + NADPH <-> NADP(+) + 2 L-glutamate  (intracellular)
   Genes: VMUT_RS00905 [VMUT_0173] or VMUT_RS00025 [VMUT_0004] or VMUT_RS01480 [VMUT_0279] or VMUT_RS04020 [VMUT_0778] or VMUT_RS07955 [VMUT_1541]
   KEGG R00114

8. L-glutamate:NAD+ oxidoreductase (transaminating), EC 1.4.1.14
   H(+) + NADH(2-) + 2-oxoglutarate + L-glutamine zwitterion <-> NAD(+) + 2 L-glutamate  (intracellular)
   Genes: VMUT_RS00905 [VMUT_0173] or VMUT_RS00025 [VMUT_0004] or VMUT_RS01480 [VMUT_0279] or VMUT_RS04020 [VMUT_0778] or VMUT_RS07955 [VMUT_1541]
   KEGG R00093

9. L-glutamate:NAD+ oxidoreductase (deaminating), EC 1.4.1.2, 1.4.1.3, 1.4.1.4
   H2O + NAD(+) + L-glutamate <-> H(+) + NADH(2-) + NH4(+) + 2-oxoglutarate  (intracellular)
   Genes: VMUT_RS01480 [VMUT_0279] or VMUT_RS00025 [VMUT_0004] or VMUT_RS00905 [VMUT_0173] or VMUT_RS04020 [VMUT_0778] or VMUT_RS07955 [VMUT_1541]
   KEGG R00243

10. L-Glutamate:NADP+ oxidoreductase (deaminating), EC 1.4.1.13, 1.4.1.2, 1.4.1.3, 1.4.1.4
   H2O + NADP(+) + L-glutamate <-> H(+) + NH4(+) + 2-oxoglutarate + NADPH  (intracellular)
   Genes: VMUT_RS01480 [VMUT_0279] or VMUT_RS00025 [VMUT_0004] or VMUT_RS00905 [VMUT_0173] or VMUT_RS04020 [VMUT_0778] or VMUT_RS07955 [VMUT_1541]
   KEGG R00248

11. 4-aminobutanoate:2-oxoglutarate aminotransferase, EC 2.6.1.19
   4-oxobutanoate + L-glutamate <-> 4-aminobutanoate + 2-oxoglutarate  (intracellular)
   Genes: VMUT_RS11065 [VMUT_2142]
   KEGG R01648

12. 4-aminobutyrate transaminase (pyruvate dependent), EC 2.6.1.-, 2.6.1.96
   4-oxobutanoate + L-alanine zwitterion <-> 4-aminobutanoate + pyruvate  (intracellular)
   Genes: VMUT_RS11065 [VMUT_2142]
   KEGG R10178

13. L-Alanine:2-oxoglutarate aminotransferase, EC 2.6.1.2
   pyruvate + L-glutamate <-> 2-oxoglutarate + L-alanine zwitterion  (intracellular)
   Genes: VMUT_RS00025 [VMUT_0004] or VMUT_RS04020 [VMUT_0778] or VMUT_RS07955 [VMUT_1541]
   KEGG R00258

14. L-Glutamate:ammonia ligase (ADP-forming), EC 6.3.1.2
   H(+) + L-glutamine zwitterion + ADP + phosphate <-> NH4(+) + ATP + L-glutamate  (intracellular)
   Genes: VMUT_RS08100 [VMUT_1570] or MetaCyc_GHEG_1602_MONOMER
   KEGG R00253

15. L-glutamine:D-fructose-6-phosphate isomerase (deaminating), EC 2.6.1.16
   L-glutamine zwitterion + beta-D-fructofuranose 6-phosphate(2-) <-> 2-ammonio-2-deoxy-D-glucopyranose 6-phosphate(1-) + L-glutamate  (intracellular)
   Genes: glmS [VMUT_0266] or VMUT_RS07575 [VMUT_1470] or cobB [VMUT_1854] or MetaCyc_GHEG_272_MONOMER
   KEGG R00768

16. L-Glutamine amidohydrolase, EC 1.4.1.13, 1.4.7.1, 3.5.1.2, 3.5.1.38, 4.3.3.6, 6.3.5.4, 6.3.5.5
   H2O + L-glutamine zwitterion <-> NH4(+) + L-glutamate  (intracellular)
   Genes: VMUT_RS08100 [VMUT_1570] or MetaCyc_GHEG_1308_MONOMER or MetaCyc_GHEG_1574_MONOMER or MetaCyc_GHEG_1575_MONOMER
   KEGG R00256

17. L-aspartate:L-glutamine amido-ligase (AMP-forming), EC 6.3.5.4
   H2O + ATP + L-glutamine zwitterion + L-aspartate(1-) <-> H(+) + diphosphate(3-) + AMP + L-asparagine zwitterion + L-glutamate  (intracellular)
   Genes: VMUT_RS00905 [VMUT_0173]
   KEGG R00578

18. L-Citrulline:L-aspartate ligase (AMP-forming), EC 6.3.4.5
   H(+) + diphosphate(3-) + AMP + (N(omega)-L-arginino)succinate(1-) <-> L-citrulline zwitterion + ATP + L-aspartate(1-)  (intracellular)
   Genes: VMUT_RS07985 [VMUT_1547] or MetaCyc_GHEG_1579_MONOMER
   KEGG R01954

19. Carbon-dioxide:ammonia ligase (ADP-forming,carbamate-phosphorylating), EC 6.3.4.16
   3 H(+) + carbamoyl phosphate(2-) + 2 ADP + phosphate <-> CO(2) + NH4(+) + H2O + 2 ATP  (intracellular)
   Genes: VMUT_RS08270 [VMUT_1603] or MetaCyc_GHEG_1574_MONOMER or MetaCyc_GHEG_1575_MONOMER
   KEGG R00149

20. 2-(Nomega-L-arginino)succinate arginine-lyase (fumarate-forming), EC 4.3.2.1
   L-argininium(1+) + fumarate(2-) <-> (N(omega)-L-arginino)succinate(1-)  (intracellular)
   Genes: VMUT_RS07970 [VMUT_1544] or MetaCyc_GHEG_1576_MONOMER
   KEGG R01086

Genes: VMUT_RS10010, VMUT_RS10015, MetaCyc_GHEG_1974_MONOMER, MetaCyc_GHEG_1975_MONOMER, purB, MetaCyc_GHEG_544_MONOMER, VMUT_RS02760, MetaCyc_GHEG_543_MONOMER, carA, carB, MetaCyc_GHEG_1574_MONOMER, MetaCyc_GHEG_1575_MONOMER, pyrB, pyrI, MetaCyc_GHEG_2007_MONOMER, MetaCyc_GHEG_2008_MONOMER, VMUT_RS00025, VMUT_RS04020, VMUT_RS07955, MetaCyc_GHEG_1359_MONOMER, VMUT_RS07985, MetaCyc_GHEG_1579_MONOMER, VMUT_RS07970, MetaCyc_GHEG_1576_MONOMER, VMUT_RS00905, VMUT_RS01480, VMUT_RS11065, VMUT_RS08100, MetaCyc_GHEG_1602_MONOMER, glmS, VMUT_RS07575, cobB, MetaCyc_GHEG_272_MONOMER, MetaCyc_GHEG_1308_MONOMER, VMUT_RS08270